L-arginine degradation IX (arginine:pyruvate transaminase pathway) in an organism or community that the file does not name
Subsystem of ecoli_k12 (kshitijtandon/fisabio-gapseq-workshop), a genome-scale metabolic model of an organism or community that the file does not name. It holds 3 reactions and 10 genes.

reaction | equation | compartment | EC | gene rule | PMID
2-oxo-5-Guanidinopentanoate carboxy-lyase | H+ + 2-Oxo-5-guanidinopentanoate -> CO2 + 4-Guanidinobutanal | cytosol | 4.1.1.75 | NP_418127.1 or YP_025294.2 | -
4-Guanidinobutanal:NAD+ 1-oxidoreductase | H2O + NAD + 4-Guanidinobutanal <-> 2 H+ + NADH + 4-Guanidinobutanoate | cytosol | 1.2.1.54 | NP_414846.1 or NP_415816.1 or NP_415903.4 or NP_415933.1 or NP_415961.1 or NP_416042.2 or NP_417147.1 or NP_418045.4 | -
4-Guanidinobutanoate amidinohydrolase | H2O + 4-Guanidinobutanoate -> GABA + Urea | cytosol | 3.5.3.7 | - | -